beta-Alanine metabolism in Staphylococcus aureus subsp. aureus 6850
Subsystem of 1392476.3 (emmamglass/PATHGENN), a genome-scale metabolic model of Staphylococcus aureus subsp. aureus 6850. It holds 5 reactions and 7 genes.
The model file names no subsystems; reactions are grouped by the subsystem or pathway that their identifiers have in BiGG, VMH, KEGG or MetaCyc, so a group may be only a fragment of its pathway.
Gene identifiers with a prefix, such as suz:MS7_2602, appear to be sequence matches in KEGG and can belong to other species.

1. L-Aspartate 1-Carboxy-Lyase (Beta-Alanine-Forming) (rxn00346_c), EC 4.1.1.11, 4.1.1.15
   L-Aspartate + H+ => beta-Alanine + CO2  (cytosol)
   Genes: suz:MS7_2602

2. 3-Aminopropanoate:2-oxoglutarate aminotransferase (rxn28267_c), EC 2.6.1.19, 2.6.1.55
   2-Oxoglutarate + beta-Alanine <=> L-Glutamate + 3-Oxopropanoate  (cytosol)
   Genes: suu:M013TW_2582

3. Pantoate:Beta-Alanine Ligase (Amp-Forming) (rxn35352_c), EC 6.3.2.1
   Pantoate + ATP + beta-Alanine => PAN + PPi + AMP + 2 H+  (cytosol)
   Genes: suu:M013TW_2575

4. 3-aminopropanal:NAD+ oxidoreductase (rxn31895_c), EC 1.2.1.-, 1.2.1.19, 1.2.1.3
   3-Aminopropanal + H2O + NAD <=> NADH + 2 H+ + beta-Alanine  (cytosol)
   Genes: sue:SAOV_0114 or saue:RSAU_001960 or sue:SAOV_2023

5. 3-Hydroxypropionyl-CoA hydro-lyase (rxn32064_c), EC 4.2.1.116, 4.2.1.17
   3-Hydroxypropanoyl-CoA <=> H2O + Acrylyl-CoA  (cytosol)
   Genes: dex:HWD60_13890

Genes: suu:M013TW_2582, suz:MS7_2602, suu:M013TW_2575, sue:SAOV_0114, saue:RSAU_001960, sue:SAOV_2023, dex:HWD60_13890